Exchange and demand reactions in Ligilactobacillus ceti DSM 22408
Subsystem of Lactobacillus ceti DSM 22408 (Tjmoutinho/Lactobacillus), a genome-scale metabolic model of Ligilactobacillus ceti DSM 22408. It holds 88 reactions.

Boundary reactions, extracellular, both ways: Pb; Glycine; H+; L-alanylglycine; ala-L-Thr-L; ala-L-glu-L; Salicin; Cd2+; GLUM; D-Fructose; H2O; Cu2+; D-Mannitol; Cys-Gly; Maltose; Glycerol; Gly-Met; Zn2+; ala-L-asp-L; D-Glucose; Sucrose; Dulcose; Gly-Phe; D-Serine; L-Serine; N-Acetyl-D-glucosamine; Gly-Cys; Ursin; XAN; Gly-Gln; Riboflavin; Sorbitol; D-Alanine; Galactose; Cytosine; Mg; D-Mannose; L-Lysine; Gly-Tyr; fe3; Na+; Mn2+; Co2+; Hg2+; Ala-Leu; gly-asp-L; TRHL; HYXN; gly-pro-L; Sulfate; Gly-Leu; BIOT; O2; gly-glu-L; Ala-Gln; Uracil; met-L-ala-L; gly-asn-L; K+; Ala-His; CELB; CO2; CoA; Ca2+; TTP; L-Isoleucine; Fumarate; 4-Hydroxybenzoate; Triphosphate; dATP; Cl-; L-Valine; NADP; Cobinamide; dGTP; Heme; L-Tryptophan; ocdca; Menaquinone 7; Thiamine phosphate; Spermidine; Putrescine; L-Arginine; Lanosterol; GTP; Folate; meso-2,6-Diaminopimelate.

Boundary reactions, cytosol, both ways: Biomass.